# Cardiolipin Biosynthesis CL(i-12:0/a-25:0/a-17:0/i-22:0)[rac] (SMP0426100)

Organism: Mus musculus
Category: Metabolite Pathway / Metabolic

## Summary
Cardiolipin (CL) is an important component of the inner mitochondrial membrane where it constitutes about 20% of the total lipid composition. It is essential for the optimal function of numerous enzymes that are involved in mitochondrial energy metabolism (Wikipedia). Cardiolipin biosynthesis occurs mainly in the mitochondria, but there also exists an alternative synthesis route for CDP-diacylglycerol that takes place in the endoplasmic reticulum. This second route may supplement this pathway. All membrane-localized enzymes are coloured dark green in the image. First, dihydroxyacetone phosphate (or glycerone phosphate) from glycolysis is used by the cytosolic enzyme glycerol-3-phosphate dehydrogenase [NAD(+)] to synthesize sn-glycerol 3-phosphate. Second, the mitochondrial outer membrane enzyme glycerol-3-phosphate acyltransferase esterifies an acyl-group to the sn-1 position of sn-glycerol 3-phosphate to form 1-acyl-sn-glycerol 3-phosphate (lysophosphatidic acid or LPA). Third, the enzyme 1-acyl-sn-glycerol-3-phosphate acyltransferase converts LPA into phosphatidic acid (PA or 1,2-diacyl-sn-glycerol 3-phosphate) by esterifying an acyl-group to the sn-2 position of the glycerol backbone. PA is then transferred to the inner mitochondrial membrane to continue cardiolipin synthesis. Fourth, magnesium-dependent phosphatidate cytidylyltransferase catalyzes the conversion of PA into CDP-diacylglycerol. Fifth, CDP-diacylglycerol--glycerol-3-phosphate 3-phosphatidyltransferase synthesizes phosphatidylglycerophosphate (PGP). Sixth, phosphatidylglycerophosphatase and protein-tyrosine phosphatase dephosphorylates PGP to form phosphatidylglycerol (PG). Last, cardiolipin synthase catalyzes the synthesis of cardiolipin by transferring a phosphatidyl group from a second CDP-diacylglycerol to PG. It requires a divalent metal cation cofactor.

## Reactions among these elements
1. Dihydroxyacetone phosphate + NADH => Glycerol 3-phosphate + NAD; enzyme: Glycerol-3-phosphate dehydrogenase [NAD(+)], cytoplasmic (Gpd1)
2. Isododecanoyl-CoA + Glycerol 3-phosphate => Coenzyme A + LysoPA(i-12:0/0:0); enzyme: Glycerol-3-phosphate acyltransferase
3. LysoPA(i-12:0/0:0) + Anteisopentacosanoyl-CoA => PA(i-12:0/a-25:0) + Coenzyme A; enzyme: 1-Acyl-sn-glycerol-3-phosphate acyltransferase epsilon
4. Cytidine triphosphate + PA(i-12:0/a-25:0) => Pyrophosphate + CDP-DG(i-12:0/a-25:0); enzyme: Phosphatidate cytidylyltransferase 2
5. CDP-DG(i-12:0/a-25:0) + Glycerol 3-phosphate => PGP(i-12:0/a-25:0) + Cytidine monophosphate; enzyme: CDP-diacylglycerol--glycerol-3-phosphate 3-phosphatidyltransferase, mitochondrial

## Proteins
Glycerol-3-phosphate dehydrogenase [NAD(+)], cytoplasmic (Gpd1, P13707); Glycerol-3-phosphate dehydrogenase [NAD(+)], cytoplasmic (Gpd1, Q5DTS5); 1-Acyl-sn-glycerol-3-phosphate acyltransferase epsilon (Agpat5, Q9D1E8); 1-acyl-sn-glycerol-3-phosphate acyltransferase epsilon (Agpat5, Q8CGN6); Phosphatidate cytidylyltransferase 2 (Cds2, Q99L43); Phosphatidate cytidylyltransferase 2 (Cds2, Q6NSU1); CDP-diacylglycerol--glycerol-3-phosphate 3-phosphatidyltransferase, mitochondrial (Pgs1, Q8BHF7); CDP-diacylglycerol--glycerol-3-phosphate 3-phosphatidyltransferase, mitochondrial (Pgs1, Q8R4R7); Phosphatidylglycerophosphatase and protein-tyrosine phosphatase 1 (Ptpmt1, Q66GT5); Phosphatidylglycerophosphatase and protein-tyrosine phosphatase 1 (Ptpmt1, Q9D622); Glycerol-3-phosphate acyltransferase; Cardiolipin synthase

## Genes in the diagram
Gpam, Crls1

## Metabolites
Anteisopentacosanoyl-CoA; CDP-DG(a-17:0/i-22:0); CDP-DG(i-12:0/a-25:0); Coenzyme A; Cytidine monophosphate; Cytidine triphosphate; Dihydroxyacetone phosphate; Glycerol 3-phosphate; Hydrogen Ion; Isododecanoyl-CoA; LysoPA(i-12:0/0:0); NAD; NADH; PA(i-12:0/a-25:0); PG(16:0/16:0); PGP(i-12:0/a-25:0); Phosphate; Pyrophosphate; Water

## References
PMID 3027100, PMID 3755721, PMID 3015943, PMID 1721057, PMID 16682971, PMID 16141072